One subsystem of AGORA 1.03 Prevotella ruminicola 23, a genome-scale metabolic model of Prevotella ruminicola 23: 4 reactions and 3 genes.

1. Dimethylallyltranstransferase, EC 2.5.1.1
   Dimethylallyl diphosphate + Isopentenyl diphosphate → Geranyl diphosphate + Diphosphate  (cytosol)
   Genes: unknown genes and g.559.peg.610 and unknown gene

2. Geranyltranstransferase, EC 2.5.1.10
   Geranyl diphosphate + Isopentenyl diphosphate → Farnesyl diphosphate + Diphosphate  (cytosol)
   Genes: unknown genes and g.559.peg.610

3. Farnesyltranstransferase, EC 2.5.1.29
   Farnesyl diphosphate + Isopentenyl diphosphate → 2-trans,6-trans,10-trans-geranylgeranyl diphosphate(3-) + Diphosphate  (cytosol)
   Genes: g.559.peg.610

4. Farnesyltranstransferase (Trans, Trans, Cis-Geranylgeranyl Diphosphate-Generating), EC 2.5.1.-
   Farnesyl diphosphate + Isopentenyl diphosphate → Diphosphate + trans,trans,cis-Geranylgeranyl diphosphate  (cytosol)
   Genes: g.559.peg.1881 or g.559.peg.1985

Subsystem: Cholesterol metabolism